A KEGG organism pathway
Organism: Rhodopseudomonas palustris BisB5 (Prokaryotes > Bacteria > Alphaproteobacteria > Rhodopseudomonas)
Genes are placed on KEGG's reference pathway by orthology. The organism may not use every step.

Reactions
  1-Hydroxymethylnaphthalene => 1-Naphthaldehyde. 1-Hydroxymethylnaphthalene + NAD+ <=> 1-Naphthaldehyde + NADH + H+ (R06917, EC 1.1.1.1). Catalysed by S-(hydroxymethyl)glutathione dehydrogenase / alcohol dehydrogenase: RPD_2034; alcohol dehydrogenase, propanol-preferring: RPD_2972, RPD_3495.
  (2-Naphthyl)methanol => 2-Naphthaldehyde. (2-Naphthyl)methanol + NAD+ <=> 2-Naphthaldehyde + NADH + H+ (R06927, EC 1.1.1.1). Catalysed by S-(hydroxymethyl)glutathione dehydrogenase / alcohol dehydrogenase: RPD_2034; alcohol dehydrogenase, propanol-preferring: RPD_2972, RPD_3495.

The pathway described above: Naphthalene degradation - Rhodopseudomonas palustris BisB5
KEGG pathway rpd00626
Class: Metabolism > Xenobiotics biodegradation and metabolism
